N_pharaonis (ankueken/network_reduction_by_balanced_complexes): Reactions with no subsystem
Organism: an organism or community that the file does not name
61 reactions.

- Citrate → Oxaloacetate + Acetate in the intracellular. Citrate oxaloacetate-lyase ((pro-3S)-CH2COO- -->acetate), no gene assigned.
- 2-Oxoglutarate + Isochorismate + H+ → CO2 + SHCHC + Pyruvate in the intracellular. R06860, no gene assigned.
- 2-Hydroxyethyl-ThPP + Pyruvate → (2S)-2-hydroxy-2-methyl-3-oxobutanoate + TPP in the intracellular. (S)-2-Acetolactate pyruvate-lyase (carboxylating), no gene assigned.
- NADP + D-Glucose → NADPH + Gluconolactone + H+ in the intracellular. R10001, no gene assigned.
- 46.48 L-Histidine + 210.08 L-Leucine + 121.33 L-Isoleucine + 325.68 L-Aspartate + 97.7 L-Lysine + 213.87 L-Valine + 185.04 L-Threonine + 248.21 L-Alanine + 368.67 L-Glutamate + 249.99 Glycine + 159.82 L-Proline + 74.12 L-Tyrosine + 81.42 L-Asparagine + 24.82 L-Cysteine + 110.12 L-Glutamine + 168.82 L-Arginine + 148.08 L-Serine + 55.06 L-Methionine + 33.73 L-Tryptophan + 107.76 L-Phenylalanine → CM00005 in the intracellular. RM00002, no gene assigned.
- CM00005 + CM00002 + CM00009 + CM00008 + CM00007 + CM00006 + CM00010 + CM00012 → CM00001 in the intracellular. RM00001, no gene assigned.
- 21.16 ATP + 12.21 GTP + 12.21 CTP + 21.16 UTP → 66.74 PPi + CM00007 in the intracellular. RM00005, no gene assigned.
- 2813.36 Cl- + 2813.36 Na+ → CM00010 in the intracellular. RM00008, no gene assigned.
- H2O + ATP → ADP + Phosphate + CM00012 in the intracellular. RM00009, no gene assigned.
- 4-phosphopantothenate + L-Cysteine + CTP → CDP + Phosphate + (R)-4'-Phosphopantothenoyl-L-cysteine + H+ in the intracellular. R04233, no gene assigned.
- H2O + Adenosine 3-5-bisphosphate → Phosphate + AMP in the intracellular. Adenosine 3',5'-bisphosphate 3'(2')-phosphohydrolase, no gene assigned.
- 2,3-Bis-O-(geranylgeranyl)glycerol 1-phosphate + H2O + 8 NADPH + 8 H+ → 8 NADP + Phosphate + Archaeol in the intracellular. R90064, no gene assigned.
- 23.58 Archaeol → CM00009 in the intracellular. RM00007, no gene assigned.
- 2-Oxobutyrate + 2-Hydroxyethyl-ThPP → 2-Aceto-2-hydroxybutanoate + TPP in the intracellular. (S)-2-Aceto-2-hydroxybutanoate pyruvate-lyase (carboxylating), no gene assigned.
- Tetrahydropteroyltri-L-glutamate + Glycine → CO2 + NH3 + 5-Methyltetrahydropteroyltri-L-glutamate in the intracellular. R90148, no gene assigned.
- H2O + UDP-galactose → Galactose + UDP + H+ in the intracellular. R90149, no gene assigned.
- 9.61 Galactose + 4.44 N-Acetyl-D-glucosamine 6-phosphate + 20.7 Sulfate + 9.61 D-Glucose → 4.44 Phosphate + CM00002 in the intracellular. RM00003, no gene assigned.
- Phosphate + AMP → Ribose 1,5-bisphosphate + Adenine in the intracellular. R90146, no gene assigned.
- NAD + Ribose 1,5-bisphosphate + H+ → NADH + D-Ribulose 1,5-bisphosphate in the intracellular. R90145, no gene assigned.
- ATP + 5-phosphomevalonate → CO2 + ADP + Phosphate + C90016 in the intracellular. R90143, no gene assigned.
- ATP + C90016 → Isopentenyldiphosphate + ADP in the intracellular. R90144, no gene assigned.
- Isopentenyldiphosphate + all-trans-Hexaprenyl diphosphate → PPi + all-trans-Heptaprenyl diphosphate + H+ in the intracellular. trans-hexaprenyltranstransferase, no gene assigned.
- Isopentenyldiphosphate + all-trans-Heptaprenyl diphosphate → PPi + Farnesylfarnesylgeraniol + H+ in the intracellular. rxn12008, no gene assigned.
- Isopentenyldiphosphate + pendp → PPi + all-trans-Hexaprenyl diphosphate + H+ in the intracellular. PPTT, no gene assigned.
- Isopentenyldiphosphate + Geranylgeranyl diphosphate → PPi + pendp + H+ in the intracellular. R10003, no gene assigned.
- 1,3-Bisphospho-D-glycerate + H2O → Phosphate + 3-Phosphoglycerate + H+ in the intracellular. 3-Phospho-D-glyceroyl phosphate phosphohydrolase, no gene assigned.
- H2O + ATP + 9 H+ → ADP + Phosphate + 10 C90000 in the intracellular. R90003_b, no gene assigned.
- ADP + Phosphate + 10 C90000 → H2O + ATP + 9 H+ in the intracellular. R90003_f, no gene assigned.
- Na+ + 2 C90000 → C90004 + 2 H+ in the intracellular. R90101, no gene assigned.
- C90004 → Na+ in the intracellular. R90155+R90066, no gene assigned.
- C90000 → H+ in the intracellular. R90154+R90153, no gene assigned.
- D-fructose-1,6-bisphosphate → Phosphate + 6-deoxy-5-ketofructose 1-phosphate in the intracellular. R90129+R90130, no gene assigned.
- NADH + 6-deoxy-5-ketofructose 1-phosphate + H+ → NAD + C90019 in the intracellular. R90132_f, no gene assigned.
- L-Aspartate4-semialdehyde + C90019 + H+ → Glyceraldehyde3-phosphate + C90018 in the intracellular. R90133, no gene assigned.
- NAD + C90018 → NADH + 2-Amino-3,7-dideoxy-D-threo-hept-6-ulosonic acid in the intracellular. R90092, no gene assigned.
- H2O + NAD + 2-Amino-3,7-dideoxy-D-threo-hept-6-ulosonic acid → NH3 + NADH + 5-Dehydroquinate + H+ in the intracellular. R90131, no gene assigned.
- NAD + C90019 → NADH + 6-deoxy-5-ketofructose 1-phosphate + H+ in the intracellular. R90132_b, no gene assigned.
- →. R90110_b+ER00152_b, no gene assigned.
- S-Adenosyl-L-methionine + H2O + Cobalt-precorrin 5 → Cobalt-precorrin 6 + S-Adenosyl-homocysteine + Acetaldehyde + 2 H+ in the intracellular. precorrin-5 C1-methyltransferase, no gene assigned.
- Cobalt-precorrin 6 + S-Adenosyl-homocysteine + Acetaldehyde + 2 H+ → S-Adenosyl-L-methionine + H2O + Cobalt-precorrin 5 in the intracellular. precorrin-5 C1-methyltransferase, no gene assigned.
- 2 S-Adenosyl-L-methionine + Cobalt-precorrin 6B → CO2 + Cobalt-precorrin 8 + 2 S-Adenosyl-homocysteine + H+ in the intracellular. precorrin-6Y C5,15-methyltransferase (decarboxylating), no gene assigned.
- CO2 + Cobalt-precorrin 8 + 2 S-Adenosyl-homocysteine + H+ → 2 S-Adenosyl-L-methionine + Cobalt-precorrin 6B in the intracellular. precorrin-6Y C5,15-methyltransferase (decarboxylating), no gene assigned.
- D-Galactose 1-phosphate + TTP → PPi + dTDP-galactose in the intracellular. dTTP:alpha-D-galactose-1-phosphate thymidylyltransferase, no gene assigned.
- PPi + dTDP-galactose → D-Galactose 1-phosphate + TTP in the intracellular. dTTP:alpha-D-galactose-1-phosphate thymidylyltransferase, no gene assigned.
- 3.73 dATP + 3.73 TTP + 2.16 dCTP + 2.16 dGTP → 11.78 PPi + CM00006 in the intracellular. RM00004, no gene assigned.
- dTDP-galactose → dTDPglucose in the intracellular. dTDPglucose 4-epimerase, no gene assigned.
- dTDPglucose → dTDP-galactose in the intracellular. dTDPglucose 4-epimerase, no gene assigned.
- 0.06 Tetrahydrofolate + 0.06 10-Formyltetrahydrofolate + 0.04 CoA + 0.04 FAD + 0.04 NAD + 0.04 NADP + 0.1 Retinal + 0.02 Calomide + 0.03 Siroheme + 0.06 5-10-Methylenetetrahydrofolate + 0.02 mql7 → CM00008 in the intracellular. RM00006, no gene assigned.
- NADH + 5 H+ + mql7 → NAD + Menaquinol + 4 C90000 in the intracellular. R90000, no gene assigned.
- Menaquinol + 2 C90014 + 2 H+ → 2 C90000 + 2 C90015 + mql7 in the intracellular. R90001, no gene assigned.
- Reducedferredoxin + 3 H+ + mql7 → Oxidizedferredoxin + Menaquinol + 2 C90000 in the intracellular. R90004, no gene assigned.
- FADH2 + mql7 → FAD + Menaquinol in the intracellular. R90060, no gene assigned.
- O2 + 4 C90015 + 4 H+ → 2 H2O + 4 C90000 + 4 C90014 in the intracellular. R90002, no gene assigned.
- Dimethylbenzimidazole → Riboflavin in the intracellular. Nicotinate-nucleotide:dimethylbenzimidazole, no gene assigned.
- Riboflavin → Dimethylbenzimidazole in the intracellular. Nicotinate-nucleotide:dimethylbenzimidazole, no gene assigned.
- FAD + Succinate → Fumarate + FADH2 in the intracellular. Succinate:(acceptor) oxidoreductase, no gene assigned.
- Fumarate + FADH2 → FAD + Succinate in the intracellular. Succinate:(acceptor) oxidoreductase, no gene assigned.
- NAD + Dihydrolipolprotein → NADH + Lipoylprotein + H+ in the intracellular. R07618_f, no gene assigned.
- NADH + Lipoylprotein + H+ → NAD + Dihydrolipolprotein in the intracellular. R07618_b, no gene assigned.
- Succinylbenzoyl-CoA → 1-4-Dihydroxy-2-naphthoate + CoA in the intracellular. O-Succinylbenzoyl-CoA 1,4-dihydroxy-2-naphthoate-lyase, no gene assigned.
- 1-4-Dihydroxy-2-naphthoate + CoA → Succinylbenzoyl-CoA in the intracellular. O-Succinylbenzoyl-CoA 1,4-dihydroxy-2-naphthoate-lyase, no gene assigned.